Purine catabolism in an organism or community that the file does not name
Subsystem of Brevinema_sp_MAG_01_testmultiplegenomes (TheMEMOLab/SalmonMicrobialGenomeAtlas_SMGA), a genome-scale metabolic model of an organism or community that the file does not name. It holds 8 reactions and 4 genes.

1. 5-Nucleotidase (IMP), EC 3.1.3.5, 3.1.3.99
   H2O + IMP -> Inosine + phosphate  (cytosol)
   Genes: Brevinema_sp._MAG_01__testmultiplegenomes.RAST.CDS.668

2. Purine-Nucleoside Phosphorylase (Inosine), EC 2.4.2.1, 2.4.2.15
   Inosine + phosphate <-> Hypoxanthine + alpha-D-Ribose 1-phosphate  (cytosol)
   Genes: Brevinema_sp._MAG_01__testmultiplegenomes.RAST.CDS.317

3. Purine-Nucleoside Phosphorylase (Deoxyinosine), EC 2.4.2.1, 2.4.2.4
   Deoxyinosine + phosphate <-> 2-Deoxy-D-ribose 1-phosphate + Hypoxanthine  (cytosol)
   Genes: Brevinema_sp._MAG_01__testmultiplegenomes.RAST.CDS.317

4. Purine-Nucleoside Phosphorylase (Deoxyadenosine), EC 2.4.2.1
   2-deoxyadenosine + phosphate <-> 2-Deoxy-D-ribose 1-phosphate + Adenine  (cytosol)
   Genes: Brevinema_sp._MAG_01__testmultiplegenomes.RAST.CDS.317

5. Purine-Nucleoside Phosphorylase (Deoxyguanosine), EC 2.4.2.1, 2.4.2.4
   Deoxyguanosine + phosphate <-> 2-Deoxy-D-ribose 1-phosphate + Guanine  (cytosol)
   Genes: Brevinema_sp._MAG_01__testmultiplegenomes.RAST.CDS.317

6. Purine-Nucleoside Phosphorylase (Guanosine), EC 2.4.2.1, 2.4.2.15
   Guanosine + phosphate <-> Guanine + alpha-D-Ribose 1-phosphate  (cytosol)
   Genes: Brevinema_sp._MAG_01__testmultiplegenomes.RAST.CDS.317

7. Xanthine phosphoribosyltransferase, reversible
   Diphosphate + Xanthosine 5-phosphate <-> 5-Phospho-alpha-D-ribose 1-diphosphate + Xanthine  (cytosol)
   Genes: Brevinema_sp._MAG_01__testmultiplegenomes.RAST.CDS.853

8. Guanosine 5-Triphosphate Pyrophosphohydrolase
   GTP + H2O -> GMP + H+ + Diphosphate  (cytosol)
   Genes: Brevinema_sp._MAG_01__testmultiplegenomes.RAST.CDS.1061

Genes: Brevinema_sp._MAG_01__testmultiplegenomes.RAST.CDS.668, Brevinema_sp._MAG_01__testmultiplegenomes.RAST.CDS.317, Brevinema_sp._MAG_01__testmultiplegenomes.RAST.CDS.853, Brevinema_sp._MAG_01__testmultiplegenomes.RAST.CDS.1061